Histidine metabolism in an organism or community that the file does not name
Subsystem of SRR9274759.asm1 (Gibbons-Lab/2021_microbiome_course_data), a genome-scale metabolic model of an organism or community that the file does not name. It holds 19 reactions and 17 genes.
The model file names no subsystems; reactions are grouped by the subsystem or pathway that their identifiers have in BiGG, VMH, KEGG or MetaCyc, so a group may be only a fragment of its pathway.

reaction | equation | compartment | EC | gene rule | PMID
Allantoate amidinohydrolase  reversible | Allantoate + H2O <=> (-)-Ureidoglycolate + Urea | cytosol | 3.5.3.4 | - | -
N Formyl L glutamate amidohydrolase | N-Formyl-L-glutamate + H2O => Formate + L-Glutamate + H+ | cytosol | - | - | -
Histidinol-phosphate transaminase | L-Glutamate + 3-(Imidazol-4-yl)-2-oxopropyl phosphate => 2-Oxoglutarate + L-Histidinol phosphate | cytosol | 2.6.1.9 | k141_104_13 or k141_132_132 or k141_93_61 or (k141_104_13 and k141_49_8) or (k141_49_8 and k141_93_61) | -
Histidinol-phosphatase | H2O + L-Histidinol phosphate => L-Histidinol + Phosphate | cytosol | 3.1.3.15 | k141_132_133 or k141_86_20 | -
Histidinol dehydrogenase, cytosol | H2O + L-Histidinol + 2 Nicotinamide adenine dinucleotide => 3 H+ + L-Histidine + 2 Nicotinamide adenine dinucleotide - reduced | cytosol | 1.1.1.23 | k141_132_131 | -
Histidase r | L-Histidine => Ammonium + Urocanate | cytosol | 4.3.1.3 | k141_187_25 | -
Urocanase | H2O + Urocanate => 4-Imidazolone-5-propanoate | cytosol | 4.2.1.49 | k141_187_19 | -
Imidazolonepropionase | 4-Imidazolone-5-propanoate + H2O => N-Formimidoyl-L-glutamate | cytosol | 3.5.2.7 | k141_187_23 | -
Formimidoyltransferase cyclodeaminase | N-Formimidoyl-L-glutamate + 5,6,7,8-Tetrahydrofolate => 5-Formiminotetrahydrofolate + L-Glutamate | cytosol | 2.1.2.5, 4.3.1.4 | k141_187_21 | -
Histidinol dehydrogenase | H2O + L-Histidinol + 2 Nicotinamide adenine dinucleotide => 3 H+ + L-Histidine + 2 Nicotinamide adenine dinucleotide - reduced | cytosol | 1.1.1.23 | k141_132_131 | -
Histidinol dehydrogenase step (Histidinal forming) | L-Histidinol + Nicotinamide adenine dinucleotide <=> H+ + L-histidinal + Nicotinamide adenine dinucleotide - reduced | cytosol | - | k141_132_131 | -
Histidinol dehydrogenase (histidine forming) | H2O + L-histidinal + Nicotinamide adenine dinucleotide => 2 H+ + L-Histidine + Nicotinamide adenine dinucleotide - reduced | cytosol | - | k141_132_131 | -
Phosphoribosylpyrophosphate synthetase | ATP + Alpha-D-Ribose 5-phosphate <=> AMP + H+ + 5-Phospho-alpha-D-ribose 1-diphosphate | cytosol | 2.7.6.1 | k141_176_15 | -
ATP phosphoribosyltransferase | ATP + 5-Phospho-alpha-D-ribose 1-diphosphate => Diphosphate + 1-(5-Phosphoribosyl)-ATP | cytosol | 2.4.2.17 | k141_132_130 | -
Phosphoribosyl-ATP pyrophosphatase | H2O + 1-(5-Phosphoribosyl)-ATP => H+ + Diphosphate + 1-(5-Phosphoribosyl)-AMP | cytosol | 3.6.1.31 | k141_132_131 or k141_49_11 or k141_82_16 | -
Phosphoribosyl-AMP cyclohydrolase | H2O + 1-(5-Phosphoribosyl)-AMP => 1-(5-Phosphoribosyl)-5-[(5-phosphoribosylamino)methylideneamino]imidazole-4-carboxamide | cytosol | 3.5.4.19 | k141_132_131 or k141_49_11 | -
1-(5-phosphoribosyl)-5-[(5-phosphoribosylamino)methylideneamino)imidazole-4-carboxamide isomerase | 1-(5-Phosphoribosyl)-5-[(5-phosphoribosylamino)methylideneamino]imidazole-4-carboxamide <=> 5-[(5-phospho-1-deoxyribulos-1-ylamino)methylideneamino]-1-(5-phosphoribosyl)imidazole-4-carboxamide | cytosol | 5.3.1.16 | k141_49_9 | -
Imidazole-glycerol-3-phosphate synthase | L-Glutamine + 5-[(5-phospho-1-deoxyribulos-1-ylamino)methylideneamino]-1-(5-phosphoribosyl)imidazole-4-carboxamide => 5-Amino-1-(5-Phospho-D-ribosyl)imidazole-4-carboxamide + D-erythro-1-(Imidazol-4-yl)glycerol 3-phosphate + L-Glutamate + H+ | cytosol | 2.4.2.-, 4.1.3.- | k141_49_10 or k141_49_8 or (k141_49_10 and k141_49_8) | -
Imidazoleglycerol-phosphate dehydratase | D-erythro-1-(Imidazol-4-yl)glycerol 3-phosphate => H2O + 3-(Imidazol-4-yl)-2-oxopropyl phosphate | cytosol | 4.2.1.19 | k141_132_133 | -

Genes: k141_132_130, k141_187_21, k141_132_131, k141_187_25, k141_132_133, k141_86_20, k141_104_13, k141_132_132, k141_93_61, k141_49_8, k141_49_10, k141_187_23, k141_49_11, k141_82_16, k141_49_9, k141_176_15, k141_187_19